Pathway: Glycerolipid metabolism - Bradyrhizobium sp. Ash2021
KEGG pathway braa00561
Organism: Bradyrhizobium sp. Ash2021 (Prokaryotes > Bacteria > Alphaproteobacteria > Bradyrhizobium)
Projected from a reference pathway through KEGG orthologs, so not all of it need apply to this organism.
Only part of this genome's gene assignments is listed here.
Class: Metabolism > Lipid metabolism

Reactions
- 1-Acyl-sn-glycerol 3-phosphate => Phosphatidate. Phosphatidate + CoA <=> 1-Acyl-sn-glycerol 3-phosphate + Acyl-CoA (R02241, EC 2.3.1.51). Catalysed by 1-acyl-sn-glycerol-3-phosphate acyltransferase: NL528_07110.
- 1,2-Diacyl-sn-glycerol => Triacylglycerol. Triacylglycerol + CoA <=> 1,2-Diacyl-sn-glycerol + Acyl-CoA (R02251, EC 2.3.1.20). Catalysed by wax synthase / diacylglycerol O-acyltransferase: NL528_13925, NL528_15810.
- Glycerol => sn-Glycerol 3-phosphate. ATP + Glycerol <=> ADP + sn-Glycerol 3-phosphate (R00847, EC 2.7.1.30). Catalysed by glycerol kinase: glpK (NL528_41000).
- Acyl phosphate + sn-Glycerol 3-phosphate => 1-Acyl-sn-glycerol 3-phosphate. Acyl phosphate + sn-Glycerol 3-phosphate <=> 1-Acyl-sn-glycerol 3-phosphate + Orthophosphate (R12241, EC 2.3.1.275). Catalysed by acyl phosphate:glycerol-3-phosphate acyltransferase: plsY (NL528_26675).
- 1,2-Diacyl-sn-glycerol => Phosphatidate. ATP + 1,2-Diacyl-sn-glycerol <=> ADP + Phosphatidate (R02240, EC 2.7.1.107). Catalysed by diacylglycerol kinase (ATP): NL528_18865.
- 1,2-Diacyl-sn-glycerol => 1,2-Diacyl-3-alpha-D-glucosyl-sn-glycerol. UDP-glucose + 1,2-Diacyl-sn-glycerol <=> UDP + 1,2-Diacyl-3-alpha-D-glucosyl-sn-glycerol (R10850, EC 2.4.1.337). Catalysed by 1,2-diacylglycerol 3-alpha-glucosyltransferase/glucuronosyltransferase: NL528_31015, NL528_35185.
- Glycerone => Glycerone phosphate. Phosphoenolpyruvate + Glycerone <=> Pyruvate + Glycerone phosphate (R01012, EC 2.7.1.121). Catalysed by phosphoenolpyruvate---glycerone phosphotransferase subunit DhaK: dhaK (NL528_18030); phosphoenolpyruvate---glycerone phosphotransferase subunit DhaL: dhaL (NL528_18005).
- D-Glyceraldehyde <=> D-Glycerate. D-Glyceraldehyde + NAD+ + H2O <=> D-Glycerate + NADH + H+ (R01752, EC 1.2.1.3). Catalysed by aldehyde dehydrogenase (NAD+): NL528_15545, NL528_18160.
- D-Glycerate => 2-Phospho-D-glycerate. D-Glycerate + ATP <=> 2-Phospho-D-glycerate + ADP (R08572, EC 2.7.1.165). Catalysed by glycerate 2-kinase: NL528_06900, NL528_18095, NL528_41075.
- Acyl-[acyl-carrier protein] => Acyl phosphate. Acyl-[acyl-carrier protein] + Orthophosphate <=> Acyl phosphate + Acyl-carrier protein (R12240, EC 2.3.1.274). Catalysed by phosphate acyltransferase: plsX (NL528_26205).
